1091045.3 (emmamglass/PATHGENN): genome-scale metabolic model of Cutibacterium acnes subsp. defendens ATCC 11828
File 1091045.3.sbml in the GitHub repository emmamglass/PATHGENN.

The model has 1126 reactions, 1193 metabolites and 878 genes. Metabolites by compartment: cytosol 1143, extracellular 50.
The model file names no subsystems; reactions are grouped by the subsystem or pathway that their identifiers have in BiGG, VMH, KEGG or MetaCyc, so a group may be only a fragment of its pathway.

Subsystems (reactions, genes):
- Reactions with no subsystem: 108, 111
- Purine metabolism: 81, 72
- Pyrimidine metabolism: 66, 57
- Exchange and demand reactions: 51, 0
- Transport: 42, 0
- Porphyrin and chlorophyll metabolism: 40, 51
- Fatty acid biosynthesis: 32, 12
- Arginine and proline metabolism: 29, 32
- Glycolysis / Gluconeogenesis: 29, 58
- Glycine, serine and threonine metabolism: 23, 29
- Cysteine and methionine metabolism: 23, 27
- Pentose phosphate pathway: 19, 32
- Phenylalanine, tyrosine and tryptophan biosynthesis: 18, 20
- Amino sugar and nucleotide sugar metabolism: 17, 31
- Glycerophospholipid metabolism: 17, 19
- Nicotinate and nicotinamide metabolism: 17, 25
- Starch and sucrose metabolism: 16, 25
- Histidine metabolism: 16, 19
- One carbon pool by folate: 15, 13
- Pentose and glucuronate interconversions: 15, 18
- Alanine, aspartate and glutamate metabolism: 15, 22
- Valine, leucine and isoleucine biosynthesis: 15, 7
- Valine, leucine and isoleucine degradation: 15, 11
- Ubiquinone and other terpenoid-quinone biosynthesis: 14, 14
- Tryptophan metabolism: 13, 10
- Tyrosine metabolism: 13, 9
- Folate biosynthesis: 13, 14
- Fructose and mannose metabolism: 13, 27
- Terpenoid backbone biosynthesis: 13, 10
- Citrate cycle (TCA cycle): 12, 20
- Drug metabolism - other enzymes: 11, 13
- Pantothenate and CoA biosynthesis: 11, 11
- Galactose metabolism: 11, 23
- Pyruvate metabolism: 11, 17
- Riboflavin metabolism: 10, 11
- Glyoxylate and dicarboxylate metabolism: 10, 22
- Lysine biosynthesis: 10, 17
- Phenylalanine metabolism: 10, 18
- Thiamine metabolism: 10, 13
- Glycerolipid metabolism: 8, 15
- Vitamin B6 metabolism: 8, 9
- Limonene and pinene degradation: 8, 4
- Peptidoglycan biosynthesis: 8, 6
- Inositol phosphate metabolism: 8, 11
- Fatty Acid Degradation: 7, 11
- Selenocompound metabolism: 7, 16
- Fatty acid elongation: 7, 2
- Glucosinolate biosynthesis: 6, 2
- Biotin metabolism: 6, 7
- Propanoate metabolism: 6, 12
- Sulfur metabolism: 6, 5
- Methane metabolism: 6, 9
- Drug metabolism - cytochrome P450: 6, 5
- Nitrogen metabolism: 5, 8
- Glutathione metabolism: 5, 7
- Metabolism of xenobiotics by cytochrome P450: 5, 5
- D-Arginine and D-ornithine metabolism: 4, 4
- beta-Alanine metabolism: 4, 4
- Chloroalkane and chloroalkene degradation: 4, 7
- Streptomycin biosynthesis: 4, 11
- D-Alanine metabolism: 3, 8
- fatty acid beta-oxidation II (peroxisome): 3, 3
- Lysine degradation: 3, 2
- Aminobenzoate degradation: 3, 7
- staphyloxanthin biosynthesis: 3, 1
- Ascorbate and aldarate metabolism: 3, 4
- Biosynthesis of unsaturated fatty acids: 3, 6
- D-Glutamine and D-glutamate metabolism: 3, 4
- C5-Branched dibasic acid metabolism: 3, 3
- alpha-Linolenic acid metabolism: 3, 1
- phytyl diphosphate biosynthesis: 3, 1
- molybdenum cofactor biosynthesis: 2, 8
- Aminoacyl-tRNA biosynthesis: 2, 4
- Carbon fixation in photosynthetic organisms: 2, 4
- Naphthalene degradation: 2, 5
- Sphingolipid metabolism: 2, 5
- Carotenoid biosynthesis: 2, 1
- Phenylpropanoid biosynthesis: 2, 6
- Benzoate degradation: 2, 4
- Penicillin and cephalosporin biosynthesis: 2, 3
- Cyanoamino acid metabolism: 2, 5
- Butanoate metabolism: 2, 3
- capsaicin biosynthesis: 2, 0
- pyruvate fermentation to acetate and lactate I: 1, 7
- superpathway of cytosolic glycolysis (plants), pyruvate dehydrogenase and TCA cycle: 1, 5
- Glycosphingolipid biosynthesis - ganglio series: 1, 7
- N-Glycan biosynthesis: 1, 2
- Polycyclic aromatic hydrocarbon degradation: 1, 1
- glycerol degradation V: 1, 10
- Taurine and hypotaurine metabolism: 1, 1
- Caprolactam degradation: 1, 1
- ribose phosphorylation: 1, 1
- Styrene degradation: 1, 4
- superpathway of seleno-compound metabolism: 1, 2
- beta-alanine biosynthesis II: 1, 4
- Retinol metabolism: 1, 4
- Biosynthesis of ansamycins: 1, 2
- Lipoic acid metabolism: 1, 1
- Xylene degradation: 1, 1
- Phosphonate and phosphinate metabolism: 1, 1
- Chlorocyclohexane and chlorobenzene degradation: 1, 1
- Carbon fixation pathways in prokaryotes: 1, 1
- Butirosin and neomycin biosynthesis: 1, 1
- Geraniol degradation: 1, 1
- unsaturated, even numbered fatty acid beta-oxidation: 1, 2
- lactose degradation II: 1, 2
- Flavone and flavonol biosynthesis: 1, 1
- enterobacterial common antigen biosynthesis: 1, 1
- Synthesis and degradation of ketone bodies: 1, 1
- base-degraded thiamine salvage: 1, 1
- Biosynthesis of type II polyketide products: 1, 1
- oleoresin monoterpene volatiles biosynthesis: 1, 0
- Monoterpenoid biosynthesis: 1, 0
- nitrate reduction I (denitrification): 1, 0
- L-methionine biosynthesis IV (archaea): 1, 0
- iron reduction and absorption: 1, 0
- L-lysine biosynthesis I: 1, 0
- poly(ribitol phosphate) wall teichoic acid biosynthesis I (B. subtilis): 1, 0
- 1,3-propanediol biosynthesis (engineered): 1, 0
- nitrogen fixation I (ferredoxin): 1, 0

Biomass reaction Biomass Reaction: 0.4 Protein biosynthesis + 0.15 RNA transcription + 0.05 DNA replication + 0.05 Lipid + 0.2 Cell Wall polymer + 0.2 Cofactor Pool + 20 H2O + 20 ATP => Biomass + 20 ADP + 20 Phosphate